"Histidine Metabolism" in an organism or community that the file does not name
Subsystem of iPfu, Genome-scale metabolic model of Pyrococcus furiosus Strain DSM 3638 (zhanglab/GEM-iPfu), a genome-scale metabolic model of an organism or community that the file does not name. It holds 4 reactions and 4 genes.

- ATP + L-Histidine (His-L) + tRNA(His) <-> Diphosphate + AMP + L-Histidyl-tRNA(His) in the cytosol. L-Histidine:tRNA(His) ligase (AMP-forming) (EC 6.1.1.21), encoded by PF0264.
- ADP + Phosphate + Imidazol-4-acetyl-CoA -> ATP + Coenzyme A (CoA) + Imidazole-4-acetate in the cytosol. ADP-dependent 2-(Imidazol-4-yl)acetate:CoA ligase (ACS4-A) (EC 6.2.1.13), encoded by PF1837 and PF1085. PMID 24669200.
- Coenzyme A (CoA) + 2 Oxidized ferredoxin (2[4Fe-4S]) (Fdox) + Imidazol-5-yl-pyruvate <-> CO2 + 2 Proton (H+) + 2 Reduced ferredoxin (2[4Fe-4S]) (Fdred) + Imidazol-4-acetyl-CoA in the cytosol. Imidazol-4-acetyl-CoA ferredoxin oxidoreductase, no gene assigned. PMID 24163338.
- Phosphate + GDP + Imidazol-4-acetyl-CoA -> Coenzyme A (CoA) + GTP + Imidazole-4-acetate in the cytosol. GDP-dependent 2-(Imidazol-4-yl)acetate:CoA ligase (ACS4-G) (EC 6.2.1.13), encoded by PF1787 and PF1085. PMID 24669200.

Genes: PF0264, PF1837, PF1085, PF1787